One subsystem of iGD1348_working (diCenzo-GC/ViNE_Reconstruction), a genome-scale metabolic model of an organism or community that the file does not name: 8 reactions and 5 genes.
The model file names no subsystems; reactions are grouped by the subsystem or pathway that their identifiers have in BiGG, VMH, KEGG or MetaCyc, so a group may be only a fragment of its pathway.

reaction | equation | compartment | EC | gene rule | PMID
D-erythrose 4-phosphate dehydrogenase | H2O + NAD + D-Erythrose4-phosphate → NADH + 2 H+ + 4-Phosphoerythronate | cytosol | 1.2.1.72 | unknown gene | -
Erythronate-4-phosphate dehydrogenase | NAD + 4-Phosphoerythronate ⇌ NADH + H+ + 2-Oxo-3-hydroxy-4-phosphobutanoate | cytosol | 1.1.1.290 | smc00985 | -
Phosphoserine aminotransferase | 2-Oxoglutarate + 4-(Phosphonooxy)-threonine ⇌ L-Glutamate + 2-Oxo-3-hydroxy-4-phosphobutanoate | cytosol | 2.6.1.52 | unknown gene | -
4-hydroxythreonine-4-phosphate dehydrogenase   catalyzed | NAD + 4-(Phosphonooxy)-threonine ⇌ NADH + H+ + 2-Amino-3-oxo-4-phosphonooxybutyrate | cytosol | 1.1.1.262 | smc00580 | -
4-hydroxythreonine-4-phosphate dehydrogenase   spontaneous | H+ + 2-Amino-3-oxo-4-phosphonooxybutyrate → CO2 + 3-Amino-2-oxopropyl phosphate | cytosol | - | none (spontaneous) | -
pyridoxine 5'-phosphate synthase | 1-deoxy-D-xylulose5-phosphate + 3-Amino-2-oxopropyl phosphate → 2 H2O + Phosphate + H+ + Pyridoxine phosphate | cytosol | 2.6.99.2 | smc01407 | -
Pyridoxamine 5'-phosphate oxidase | O2 + Pyridoxine phosphate → Pyridoxal phosphate + H2O2 | cytosol | 1.4.3.5 | smc00069 | -
ATP:pyridoxal 5'-phosphotransferase | ATP + Pyridoxol ⇌ ADP + H+ + Pyridoxine phosphate | cytosol | 2.7.1.-, 2.7.1.35 | smc04084 | -

Genes: smc00985, smc00580, smc01407, smc00069, smc04084

Subsystem: Vitamin B6 metabolism